Lysine biosynthesis in an organism or community that the file does not name
Subsystem of SRR9206510.asm1 (Gibbons-Lab/2021_microbiome_course_data), a genome-scale metabolic model of an organism or community that the file does not name. It holds 5 reactions and 4 genes.
The model file names no subsystems; reactions are grouped by the subsystem or pathway that their identifiers have in BiGG, VMH, KEGG or MetaCyc, so a group may be only a fragment of its pathway.

1. Dihydrodipicolinate reductase (NADH) reversible (DHDPRx_r), EC 1.3.1.26
   2,3-Dihydrodipicolinate + H+ + NADH → NAD+ + 2,3,4,5-Tetrahydrodipicolinate  (cytosol)
   Genes: k141_147_17

2. L-2,3,4,5-tetrahydrodipicolinate N2-acetyltransferase (THPAT), EC 2.3.1.-, 2.3.1.89
   Acetyl-CoA + H2O + 2,3,4,5-Tetrahydrodipicolinate ⇌ CoA + N-Acetyl-L-2-amino-6-oxopimelate  (cytosol)
   Genes: k141_25_87

3. E N-acetyl-L,L-diaminopimelate aminotransferase (ADAPAT), EC 2.6.1.-
   L-Glutamate + N-Acetyl-L-2-amino-6-oxopimelate ⇌ 2-Oxoglutarate + N6-Acetyl-LL-2,6-diaminoheptanedioate  (cytosol)
   Genes: k141_164_71

4. AACT
   Acetyl-CoA + 2-Oxoglutarate + H2O + 2 H+ ⇌ CoA + 2 Hydroxybutane 1 2 4 tricarboxylate C7H7O7  (cytosol)
   Genes: k141_100_29

5. HICITD
   Homoisocitrate C7H7O7 + NAD+ ⇌ 2 Oxoadipate + CO2 + 3 H+ + NADH  (cytosol)
   Genes: k141_100_29

Genes: k141_100_29, k141_164_71, k141_147_17, k141_25_87